1359155.3 (emmamglass/PATHGENN): Glycerophospholipid metabolism
Organism: Anaplasma phagocytophilum str. ApWI1
8 reactions and 7 genes.
The model file names no subsystems; reactions are grouped by the subsystem or pathway that their identifiers have in BiGG, VMH, KEGG or MetaCyc, so a group may be only a fragment of its pathway.
Identifiers like apy:YYU_04455 are KEGG genes, often of other species, which seem to stand in for this genome's matching genes.

1. Phosphatidylglycerophosphate phosphohydrolase, EC 3.1.3.27
   Phosphatidylglycerophosphate + H2O <-> Phosphatidylglycerol + Phosphate  (cytosol)
   Genes: apy:YYU_04455

2. Cdp-Diacylglycerol:Phosphatidylglycerol 3-Phosphatidyltransferase, EC 2.7.8.-
   CDP-diacylglycerol + Phosphatidylglycerol <-> Cardiolipin + CMP + H+  (cytosol)
   Genes: aph:APH_1206

3. CTP:phosphatidate cytidyltransferase, EC 2.7.7.41
   1,2-diacyl-sn-glycerol 3-phosphate + CTP <-> PPi + CDP-diacylglycerol  (cytosol)
   Genes: aph:APH_0113

4. 1.1.1.8-RXN, EC 1.1.1.94
   Glycerol-3-phosphate + NAD <-> NADH + H+ + Glycerone-phosphate  (cytosol)
   Genes: aph:APH_0198

5. Glycerol-3-Phosphate Dehydrogenase (Nad(P)+)-(Nadp), EC 1.1.1.94
   NADP + Glycerol-3-phosphate <-> NADPH + H+ + Glycerone-phosphate  (cytosol)
   Genes: aph:APH_0198

6. Sn-Glycerol-1-Phosphate:Nad 2-Oxidoreductase, EC 1.1.1.261
   DL-Glyceryl 1-phosphate + NAD <-> NADH + H+ + Glycerone-phosphate  (cytosol)
   Genes: aph:APH_1193

7. Sn-Glycerol-1-Phosphate:Nadp 2-Oxidoreductase, EC 1.1.1.261
   NADP + DL-Glyceryl 1-phosphate <-> NADPH + H+ + Glycerone-phosphate  (cytosol)
   Genes: aph:APH_1193

8. Phsophatidyl-L-serine carboxy-lyase, EC 4.1.1.65
   H+ + ps_BS <-> Phosphatidylethanolamine + CO2  (cytosol)
   Genes: aph:APH_0544 or lbj:LBJ_1632